Pinene, camphor and geraniol degradation - Vibrio sp. B1Z05
KEGG pathway viq00907
Organism: Vibrio sp. B1Z05 (Prokaryotes > Bacteria > other Gammaproteobacteria > Vibrio)
The steps and any description are KEGG's general ones. This genome's genes are matched to them by orthology.
Only part of this genome's gene assignments is listed here.
Class: Metabolism > Metabolism of terpenoids and polyketides

Reactions:
- 7-Methyl-3-oxo-6-octenoyl-CoA => 5-Methylhex-4-enoyl-CoA. 7-Methyl-3-oxo-6-octenoyl-CoA + CoA <=> 5-Methylhex-4-enoyl-CoA + Acetyl-CoA (R08091, EC 2.3.1.16). Catalysed by acetyl-CoA acyltransferase: fadA (QV280_00065), fadI (QV280_08225).
- 5-Methyl-3-oxo-4-hexenoyl-CoA => 3-Methylcrotonyl-CoA. 5-Methyl-3-oxo-4-hexenoyl-CoA + CoA <=> 3-Methylcrotonyl-CoA + Acetyl-CoA (R08095, EC 2.3.1.16). Catalysed by acetyl-CoA acyltransferase: fadA, fadI.
